Metabolic pathways - Parasedimentitalea psychrophila (part 8 of 9)
KEGG pathway ppso01100
Organism: Parasedimentitalea psychrophila (Prokaryotes > Bacteria > Alphaproteobacteria > Parasedimentitalea)
The steps and any description are KEGG's general ones. This genome's genes are matched to them by orthology.

[Further reactions]
  (Indol-3-yl)acetamide <=> Indole-3-acetate. (Indol-3-yl)acetamide + H2O <=> Indole-3-acetate + Ammonia (R03096, EC 3.5.1.4). Catalysed by amidase: QPJ95_23235.
  (Indol-3-yl)acetamide <=> 3-Indoleacetonitrile. (Indol-3-yl)acetamide <=> 3-Indoleacetonitrile + H2O (R04020, EC 4.2.1.84). Catalysed by nitrile hydratase subunit alpha: nthA (QPJ95_12860); nitrile hydratase subunit beta: nthB (QPJ95_12865).
  Benzoyl-CoA <=> Benzoate. ATP + Benzoate + CoA <=> AMP + Diphosphate + Benzoyl-CoA (R01422, EC 6.2.1.25). Catalysed by 4-hydroxybenzoate-CoA ligase: QPJ95_08515.
  4-Hydroxybenzoyl-CoA <=> 4-Hydroxybenzoate. ATP + 4-Hydroxybenzoate + CoA <=> AMP + Diphosphate + 4-Hydroxybenzoyl-CoA (R01300, EC 6.2.1.27). Catalysed by 4-hydroxybenzoate-CoA ligase: QPJ95_08515.
  Phenylacetyl-CoA <=> Phenylacetic acid. Phenylacetyl-CoA + H2O <=> Phenylacetic acid + CoA (R09840, EC 3.1.2.-). Catalysed by acyl-CoA thioesterase: paaI (QPJ95_05850).
  L-Formylkynurenine <=> Formylanthranilate. L-Formylkynurenine + H2O <=> Formylanthranilate + L-Alanine (R03936, EC 3.7.1.3). Catalysed by kynureninase: kynU.
  Anthranilate <=> L-Kynurenine. L-Kynurenine + H2O <=> Anthranilate + L-Alanine (R00987, EC 3.7.1.3). Catalysed by kynureninase: kynU.
  3-Hydroxyanthranilate <=> Cinnavalininate. 2 3-Hydroxyanthranilate + 4 Oxygen <=> Cinnavalininate + 2 Superoxide + 2 Hydrogen peroxide + 2 H+ (R02670, EC 1.11.1.21). Catalysed by catalase-peroxidase: katG.
  Nicotinate D-ribonucleotide <=> Nicotinate. Nicotinate D-ribonucleotide + Diphosphate + ADP + Orthophosphate <=> Nicotinate + 5-Phospho-alpha-D-ribose 1-diphosphate + ATP + H2O + H+ (R01724, EC 6.3.4.21). Catalysed by nicotinate phosphoribosyltransferase: pncB (QPJ95_07110).
  Nicotinate <=> Nicotinamide. Nicotinamide + H2O <=> Nicotinate + Ammonia (R01268, EC 3.5.1.19). Catalysed by nicotinamidase/pyrazinamidase: pncA (QPJ95_07120).
  Nicotinate D-ribonucleotide <=> Deamino-NAD+. Deamino-NAD+ + H2O <=> AMP + Nicotinate D-ribonucleotide (R03004, EC 3.6.1.22, 3.6.1.9). Catalysed by NAD+ diphosphatase: nudC (QPJ95_09905); nucleoside triphosphate diphosphatase: mazG.
  Nicotinate D-ribonucleotide <=> Nicotinate D-ribonucleoside. Nicotinate D-ribonucleotide + H2O <=> Nicotinate D-ribonucleoside + Orthophosphate (R03346, EC 3.1.3.5). Catalysed by 5'/3'-nucleotidase: surE; 5'-nucleotidase / UDP-sugar diphosphatase: QPJ95_23055.
  Nicotinate D-ribonucleoside <=> Nicotinate. Nicotinate D-ribonucleoside + Orthophosphate <=> Nicotinate + alpha-D-Ribose 1-phosphate + H+ (R02295, EC 2.4.2.1). Catalysed by purine-nucleoside phosphorylase: deoD.
  NAD+ <=> NADP+. ATP + NAD+ <=> ADP + NADP+ (R00104, EC 2.7.1.23). Catalysed by NAD+ kinase: QPJ95_23240.
  NAD+ <=> NADP+. NADPH + NAD+ <=> NADP+ + NADH (R00112, EC 1.6.1.1). Catalysed by NAD(P) transhydrogenase: sthA (QPJ95_06820).
  NAD+ <=> NADP+. NADPH + NAD+ + H+ <=> NADP+ + NADH + H+ (R13176, EC 7.1.1.1). Catalysed by proton-translocating NAD(P)+ transhydrogenase subunit alpha: QPJ95_00490; proton-translocating NAD(P)+ transhydrogenase subunit beta: QPJ95_00485.
  dGDP <=> dGTP. dGTP + Pyruvate <=> dGDP + Phosphoenolpyruvate (R01858, EC 2.7.1.40). Catalysed by pyruvate kinase: pyk.
  dGDP <=> dGMP. ATP + dGMP <=> ADP + dGDP (R02090, EC 2.7.4.8). Catalysed by guanylate kinase: gmk.
  dCDP <=> dCMP. ATP + dCMP <=> ADP + dCDP (R01665, EC 2.7.4.25). Catalysed by CMP/dCMP kinase: QPJ95_11360.
  4-Methyl-2-oxopentanoate <=> L-Leucine. L-Leucine + H2O + NAD+ <=> 4-Methyl-2-oxopentanoate + Ammonia + NADH + H+ (R01088, EC 1.4.1.9). Catalysed by leucine dehydrogenase: QPJ95_15730.
  Links Enzyme N6-(lipoyl)lysine + 4-Methyl-2-oxopentanoate and [Dihydrolipoyllysine-residue (2-methylpropanoyl)transferase] S-(3-methylbutanoyl)dihydrolipoyllysine. 4-Methyl-2-oxopentanoate + Enzyme N6-(lipoyl)lysine <=> [Dihydrolipoyllysine-residue (2-methylpropanoyl)transferase] S-(3-methylbutanoyl)dihydrolipoyllysine + CO2 (R01702, EC 1.2.4.4). Catalysed by 2-oxoisovalerate dehydrogenase E1 component: QPJ95_19410.
  L-Alanine <=> Pyruvate. L-Alanine + NAD+ + H2O <=> Pyruvate + Ammonia + NADH + H+ (R00396, EC 1.4.1.1). Catalysed by alanine dehydrogenase: ald (QPJ95_09810).
  L-Alanine <=> D-Alanine (R00401, EC 5.1.1.1). Catalysed by alanine racemase: alr (QPJ95_15550).
  Formate <=> CO2. Formate + NAD+ <=> H+ + CO2 + NADH (R00519, EC 1.17.1.9). Catalysed by formate dehydrogenase major subunit: QPJ95_03705, fdhF (QPJ95_05235); formate dehydrogenase iron-sulfur subunit: fdh3B (QPJ95_03700); formate dehydrogenase subunit gamma: QPJ95_03695; formate dehydrogenase beta subunit: QPJ95_05240.
  4-Guanidinobutanamide <=> 4-Guanidinobutanoate. 4-Guanidinobutanamide + H2O <=> 4-Guanidinobutanoate + Ammonia (R03180, EC 3.5.1.4). Catalysed by amidase: QPJ95_23235.
  4-Guanidinobutanoate <=> 4-Aminobutanoate. 4-Guanidinobutanoate + H2O <=> 4-Aminobutanoate + Urea (R01990, EC 3.5.3.7). Catalysed by guanidinobutyrase: speB (QPJ95_21155).
  L-Arginine <=> D-Arginine (R00567, EC 5.1.1.10). Catalysed by amino-acid racemase: alr.
  D-Arginine <=> 5-Guanidino-2-oxopentanoate. D-Arginine + 2-Oxo acid <=> 5-Guanidino-2-oxopentanoate + D-Amino acid (R02924, EC 2.6.1.21). Catalysed by D-alanine transaminase: QPJ95_09720.
  L-Arginine <=> 5-Guanidino-2-oxopentanoate. L-Arginine + Pyruvate <=> 5-Guanidino-2-oxopentanoate + L-Alanine (R08197, EC 2.6.1.84). Catalysed by arginine:pyruvate transaminase: QPJ95_22155.
  Indole <=> L-Tryptophan. L-Serine + Indole <=> L-Tryptophan + H2O (R00674, EC 4.2.1.20). Catalysed by tryptophan synthase alpha chain: trpA; tryptophan synthase beta chain: trpB.
  Pyridoxal phosphate <=> Pyridoxamine phosphate. Pyridoxamine phosphate + H2O + Oxygen <=> Pyridoxal phosphate + Ammonia + Hydrogen peroxide (R00277, EC 1.4.3.5). Catalysed by pyridoxamine 5'-phosphate oxidase: pdxH.
  O-Phospho-L-serine <=> L-Cysteine. O-Phospho-L-serine + Hydrogen sulfide <=> L-Cysteine + Orthophosphate (R07274, EC 2.5.1.47). Catalysed by cysteine synthase: QPJ95_16450, QPJ95_16750.
  Thiamine <=> 5-(2-Hydroxyethyl)-4-methylthiazole + 4-Amino-5-hydroxymethyl-2-methylpyrimidine. Thiamine + H2O <=> 4-Amino-5-hydroxymethyl-2-methylpyrimidine + 5-(2-Hydroxyethyl)-4-methylthiazole + H+ (R02133, EC 3.5.99.2). Catalysed by thiaminase (transcriptional activator TenA): tenA (QPJ95_14515).
  Thiamine <=> Thiamin monophosphate. ATP + Thiamine <=> ADP + Thiamin monophosphate (R02134, EC 2.7.1.89). Catalysed by thiamine kinase: QPJ95_07415.
  4-Amino-5-aminomethyl-2-methylpyrimidine <=> 4-Amino-5-hydroxymethyl-2-methylpyrimidine. 4-Amino-5-aminomethyl-2-methylpyrimidine + H2O <=> 4-Amino-5-hydroxymethyl-2-methylpyrimidine + Ammonia (R09993, EC 3.5.99.2). Catalysed by thiaminase (transcriptional activator TenA): tenA.
  Thymine <=> Thymidine. Thymidine + Orthophosphate <=> Thymine + 2-Deoxy-D-ribose 1-phosphate (R01570, EC 2.4.2.4). Catalysed by thymidine phosphorylase: QPJ95_23180.
  Thymidine <=> dTMP. ATP + Thymidine <=> ADP + dTMP (R01567, EC 2.7.1.21). Catalysed by thymidine kinase: QPJ95_12505.
  dTTP <=> dTMP. dTTP + H2O <=> dTMP + Diphosphate (R11323, EC 3.6.1.9, 3.6.1.-). Catalysed by nucleoside triphosphate diphosphatase: mazG; nucleoside triphosphate pyrophosphatase: QPJ95_07845, QPJ95_10865.
  Thymidine <=> dTMP. dTMP + H2O <=> Thymidine + Orthophosphate (R01569, EC 3.1.3.5, 3.1.3.89). Catalysed by 5'/3'-nucleotidase: surE; 5'-nucleotidase: QPJ95_07730; 5'-nucleotidase / UDP-sugar diphosphatase: QPJ95_23055.
  3-Hydroxypimeloyl-CoA <=> 3-Oxopimeloyl-CoA. 3-Hydroxypimeloyl-CoA + NAD+ <=> 3-Oxopimeloyl-CoA + NADH + H+ (R05305, EC 1.1.1.35). Catalysed by 3-hydroxyacyl-CoA dehydrogenase / enoyl-CoA hydratase / 3-hydroxybutyryl-CoA epimerase: QPJ95_23130; 3-hydroxyacyl-CoA dehydrogenase: QPJ95_04475.
  Biotin <=> Biotinyl-5'-AMP. ATP + Biotin <=> Diphosphate + Biotinyl-5'-AMP (R01074, EC 6.3.4.15). Catalysed by BirA family transcriptional regulator, biotin operon repressor / biotin---[acetyl-CoA-carboxylase] ligase: QPJ95_00265.
  Biotinyl-5'-AMP <=> Holo-[carboxylase]. Biotinyl-5'-AMP + Apo-[carboxylase] <=> AMP + Holo-[carboxylase] (R05145, EC 6.3.4.15). Catalysed by BirA family transcriptional regulator, biotin operon repressor / biotin---[acetyl-CoA-carboxylase] ligase: QPJ95_00265.
  (S)-Allantoin <=> (R)(-)-Allantoin (R03925, EC 5.1.99.3). Catalysed by allantoin racemase: QPJ95_02465, QPJ95_11080.
  (S)-Ureidoglycine <=> (S)-Ureidoglycolate. (S)-Ureidoglycine + H2O <=> (S)-Ureidoglycolate + Ammonia (R05554, EC 3.5.3.26). Catalysed by (S)-ureidoglycine aminohydrolase: QPJ95_12350.
  (S)-Ureidoglycolate <=> Urea. (S)-Ureidoglycolate <=> Glyoxylate + Urea (R00776, EC 4.3.2.3). Catalysed by ureidoglycolate lyase: QPJ95_12330.
  Urea <=> HCO3-. Urea + 2 H2O <=> HCO3- + 2 Ammonia (R13420, EC 3.5.1.5). Catalysed by urease subunit alpha: ureC (QPJ95_04195); urease subunit beta: QPJ95_04190; urease subunit gamma: QPJ95_04180.
  HCO3- <=> CO2. HCO3- + H+ <=> CO2 + H2O (R10092, EC 4.2.1.1). Catalysed by carbonic anhydrase: QPJ95_06765.
  Maltose <=> D-Glucose. Maltose + H2O <=> 2 D-Glucose (R00028, EC 3.2.1.20). Catalysed by alpha-glucosidase: QPJ95_23555.
  4a-Hydroxytetrahydrobiopterin <=> Dihydrobiopterin. 4a-Hydroxytetrahydrobiopterin <=> Dihydrobiopterin + H2O (R04734, EC 4.2.1.96). Catalysed by 4a-hydroxytetrahydrobiopterin dehydratase: QPJ95_09455.
  Tetrahydrobiopterin <=> 7,8-Dihydrobiopterin. Tetrahydrobiopterin + NADP+ <=> 7,8-Dihydrobiopterin + NADPH + H+ (R11765, EC 1.5.1.3). Catalysed by dihydrofolate reductase: QPJ95_15535.
  L-Ornithine <=> L-Proline. L-Ornithine <=> L-Proline + Ammonia (R00671, EC 4.3.1.12). Catalysed by ornithine cyclodeaminase: QPJ95_18060.
  (2R)-3-Sulfolactate <=> 3-Sulfopyruvate. (2R)-3-Sulfolactate + NADP+ <=> 3-Sulfopyruvate + NADPH + H+ (R07137, EC 1.1.1.338). Catalysed by (2R)-3-sulfolactate dehydrogenase (NADP+): QPJ95_17495.
  Reduced FMN <=> Dimethylbenzimidazole. Reduced FMN + Oxygen <=> Dimethylbenzimidazole + D-Erythrose 4-phosphate + H2O (R09083, EC 1.13.11.79). Catalysed by 5,6-dimethylbenzimidazole synthase: bluB (QPJ95_06285).
  Reduced FMN <=> Prenylated FMNH2. Dimethylallyl phosphate + Reduced FMN <=> Prenylated FMNH2 + Orthophosphate (R11225, EC 2.5.1.129). Catalysed by flavin prenyltransferase: QPJ95_00970.
  2-Hydroxy-5-carboxymethylmuconate semialdehyde <=> 5-Carboxymethyl-2-hydroxymuconate. 2-Hydroxy-5-carboxymethylmuconate semialdehyde + NADP+ + H2O <=> 5-Carboxymethyl-2-hydroxymuconate + NADPH + H+ (R04419, EC 1.1.1.312). Catalysed by 2-hydroxy-4-carboxymuconate semialdehyde hemiacetal dehydrogenase: QPJ95_03935.
  2-Hydroxyhepta-2,4-dienedioate <=> 2,4-Dihydroxyhept-2-enedioate. 2-Hydroxyhepta-2,4-dienedioate + H2O <=> 2,4-Dihydroxyhept-2-enedioate (R06897, EC 4.2.1.-). Catalysed by 2-oxo-hept-3-ene-1,7-dioate hydratase: hpaH (QPJ95_06745).
  2-Oxohept-3-enedioate <=> 2,4-Dihydroxyhept-2-enedioate. 2-Oxohept-3-enedioate + H2O <=> 2,4-Dihydroxyhept-2-enedioate (R04132, EC 4.2.1.-). Catalysed by 2-oxo-hept-3-ene-1,7-dioate hydratase: hpaH.
  S-(Hydroxymethyl)glutathione <=> S-Formylglutathione. S-(Hydroxymethyl)glutathione + NAD+ <=> S-Formylglutathione + NADH + H+ (R06983, EC 1.1.1.284). Catalysed by S-(hydroxymethyl)glutathione dehydrogenase / alcohol dehydrogenase: QPJ95_11495.
  S-Formylglutathione <=> Formate. S-Formylglutathione + H2O <=> Formate + Glutathione (R00527, EC 3.1.2.12). Catalysed by S-formylglutathione hydrolase: fghA (QPJ95_06815).
  N-Methyl-L-glutamate <=> Formaldehyde. N-Methyl-L-glutamate + Acceptor + H2O <=> L-Glutamate + Formaldehyde + Reduced acceptor (R00609, EC 1.5.99.5). Catalysed by methylglutamate dehydrogenase subunit A: QPJ95_14360, QPJ95_17505; methylglutamate dehydrogenase subunit B: QPJ95_14365, QPJ95_17510; methylglutamate dehydrogenase subunit C: QPJ95_14370, QPJ95_17515; methylglutamate dehydrogenase subunit D: QPJ95_14375, QPJ95_17520.
  Dimethylamine <=> Methylamine. Dimethylamine + H2O + Electron-transferring flavoprotein <=> Methylamine + Formaldehyde + Reduced electron-transferring flavoprotein (R01588, EC 1.5.8.1). Catalysed by dimethylamine/trimethylamine dehydrogenase: QPJ95_18105, QPJ95_18110, QPJ95_19445.
  Trimethylamine <=> Dimethylamine. Trimethylamine + H2O + Electron-transferring flavoprotein <=> Dimethylamine + Formaldehyde + Reduced electron-transferring flavoprotein (R02511, EC 1.5.8.2). Catalysed by dimethylamine/trimethylamine dehydrogenase: QPJ95_18105, QPJ95_18110, QPJ95_19445.
  Molybdoenzyme molybdenum cofactor <=> Guanylyl molybdenum cofactor. Molybdoenzyme molybdenum cofactor + GTP <=> Guanylyl molybdenum cofactor + Diphosphate (R11581, EC 2.7.7.77). Catalysed by molybdenum cofactor guanylyltransferase: mobA (QPJ95_04925).
  Molybdoenzyme molybdenum cofactor <=> Cytidylyl molybdenum cofactor. Molybdoenzyme molybdenum cofactor + CTP <=> Cytidylyl molybdenum cofactor + Diphosphate (R11582, EC 2.7.7.76). Catalysed by molybdenum cofactor cytidylyltransferase: QPJ95_15600.
  5-Oxoproline <=> L-Glutamate. ATP + 5-Oxoproline + 2 H2O <=> ADP + Orthophosphate + L-Glutamate (R00251, EC 3.5.2.9). Catalysed by 5-oxoprolinase (ATP-hydrolysing) subunit A: QPJ95_10595; 5-oxoprolinase (ATP-hydrolysing) subunit B: QPJ95_10585; 5-oxoprolinase (ATP-hydrolysing) subunit C: QPJ95_10590.
  Propanoate <=> Propanoyl-CoA. ATP + Propanoate + CoA <=> AMP + Diphosphate + Propanoyl-CoA (R00925, EC 6.2.1.1, 6.2.1.17). Catalysed by acetyl-CoA synthetase: QPJ95_00385, acs; propionyl-CoA synthetase: prpE (QPJ95_23230).
  Propanoate <=> Propanoyl phosphate. ATP + Propanoate <=> ADP + Propanoyl phosphate (R01353, EC 2.7.2.1). Catalysed by acetate kinase: QPJ95_09620.
  D-Galactosamine 6-phosphate <=> D-Tagatose 6-phosphate. D-Galactosamine 6-phosphate + H2O <=> D-Tagatose 6-phosphate + Ammonia (R08365, EC 3.5.99.-). Catalysed by D-galactosamine 6-phosphate deaminase/isomerase: QPJ95_02395.
  D-Tagatose 6-phosphate <=> D-Fructose 6-phosphate (R11623, EC 5.1.3.40). Catalysed by D-tagatose 6-phosphate 4-epimerase: QPJ95_02385.
  myo-Inositol 4-phosphate <=> myo-Inositol. myo-Inositol 4-phosphate + H2O <=> myo-Inositol + Orthophosphate (R01186, EC 3.1.3.25). Catalysed by myo-inositol-1(or 4)-monophosphatase: QPJ95_08680, QPJ95_16535, QPJ95_17655, QPJ95_23300.
  Agmatine <=> N-Carbamoylputrescine. Agmatine + H2O <=> N-Carbamoylputrescine + Ammonia (R01416, EC 3.5.3.12). Catalysed by agmatine deiminase: QPJ95_11195.
  N-Carbamoylputrescine <=> Putrescine. N-Carbamoylputrescine + H2O <=> Putrescine + CO2 + Ammonia (R01152, EC 3.5.1.53). Catalysed by N-carbamoylputrescine amidase: aguB (QPJ95_11200).
  4-Aminobutyraldehyde <=> 4-Aminobutanoate. 4-Aminobutyraldehyde + NADP+ + H2O <=> 4-Aminobutanoate + NADPH + H+ (R01986, EC 1.2.1.3). Catalysed by aldehyde dehydrogenase (NAD+): QPJ95_07105, QPJ95_08910, QPJ95_09010, QPJ95_22090.
  4-Aminobutyraldehyde <=> 4-Aminobutanoate. 4-Aminobutyraldehyde + NAD+ + H2O <=> 4-Aminobutanoate + NADH + H+ (R02549, EC 1.2.1.3). Catalysed by aldehyde dehydrogenase (NAD+): QPJ95_07105, QPJ95_08910, QPJ95_09010, QPJ95_22090.
  Putrescine <=> 4-Aminobutyraldehyde. Putrescine + Pyruvate <=> 4-Aminobutyraldehyde + L-Alanine (R08714, EC 2.6.1.113). Catalysed by putrescine---pyruvate transaminase: QPJ95_07380.
  Carboxyspermidine <=> Spermidine. Carboxyspermidine <=> Spermidine + CO2 (R09081, EC 4.1.1.96). Catalysed by carboxynorspermidine decarboxylase: nspC.
  Agmatine <=> N1-[(S)-3-amino-3-carboxypropyl]agmatine. N1-[(S)-3-amino-3-carboxypropyl]agmatine + NADP+ + H2O <=> Agmatine + L-Aspartate 4-semialdehyde + NADPH + H+ (R13291, EC 1.5.1.55). Catalysed by carboxyaminopropylagmatine dehydrogenase: QPJ95_16250.
  N1-[(S)-3-amino-3-carboxypropyl]agmatine <=> N1-(3-Aminopropyl)agmatine. N1-[(S)-3-amino-3-carboxypropyl]agmatine <=> N1-(3-Aminopropyl)agmatine + CO2 (R13284, EC 4.1.1.127). Catalysed by carboxyaminopropylagmatine decarboxylase: nspC.
  N1-(3-Aminopropyl)agmatine <=> Spermidine. N1-(3-Aminopropyl)agmatine + H2O <=> Spermidine + Urea (R10347, EC 3.5.3.24). Catalysed by N1-aminopropylagmatine ureohydrolase: speB.
  3,4-Dihydroxymandelaldehyde <=> 3,4-Dihydroxyphenylethyleneglycol. 3,4-Dihydroxyphenylethyleneglycol + NAD+ <=> 3,4-Dihydroxymandelaldehyde + NADH + H+ (R04880, EC 1.1.1.1). Catalysed by S-(hydroxymethyl)glutathione dehydrogenase / alcohol dehydrogenase: QPJ95_11495.
  Creatine <=> Sarcosine. Creatine + H2O <=> Sarcosine + Urea (R01566, EC 3.5.3.3). Catalysed by creatinase: QPJ95_06430.
  Creatinine <=> N-Methylhydantoin. Creatinine + H2O <=> N-Methylhydantoin + Ammonia (R02922, EC 3.5.4.21). Catalysed by cytosine/creatinine deaminase: QPJ95_01455.
  L-Glutamate 5-semialdehyde <=> L-Glutamate. L-Glutamate 5-semialdehyde + NAD+ + H2O <=> L-Glutamate + NADH + H+ (R00245, EC 1.2.1.88). Catalysed by RHH-type transcriptional regulator, proline utilization regulon repressor / proline dehydrogenase / delta 1-pyrroline-5-carboxylate dehydrogenase: putA.
  3'-Phosphoadenylyl sulfate <=> Adenylyl sulfate. 3'-Phosphoadenylyl sulfate + H2O <=> Adenylyl sulfate + Orthophosphate (R00508, EC 3.1.3.7). Catalysed by 3'(2'), 5'-bisphosphate nucleotidase: cysQ (QPJ95_08165).
  Parapyruvate <=> Pyruvate. Parapyruvate <=> 2 Pyruvate (R00008, EC 4.1.3.17). Catalysed by 4-hydroxy-4-methyl-2-oxoglutarate aldolase: ligK (QPJ95_03920).
  D-Galactose <=> D-Galactono-1,4-lactone. D-Galactose + NAD+ <=> D-Galactono-1,4-lactone + NADH + H+ (R01094, EC 1.1.1.48). Catalysed by galactose dehydrogenase: QPJ95_01510.
  D-Galactose <=> D-Galactono-1,4-lactone. D-Galactose + NADP+ <=> D-Galactono-1,4-lactone + NADPH + H+ (R01097, EC 1.1.1.120, 1.1.1.48). Catalysed by galactose dehydrogenase: QPJ95_01510.
  Raffinose <=> Sucrose. Raffinose + H2O <=> D-Galactose + Sucrose (R01103, EC 3.2.1.22). Catalysed by alpha-galactosidase: QPJ95_01505.
  Melibiose <=> D-Glucose. Melibiose + H2O <=> D-Galactose + D-Glucose (R01101, EC 3.2.1.22). Catalysed by alpha-galactosidase: QPJ95_01505.
  D-Gal alpha 1->6D-Gal alpha 1->6D-Glucose <=> D-Galactose. D-Gal alpha 1->6D-Gal alpha 1->6D-Glucose + H2O <=> D-Galactose + Melibiose (R05549, EC 3.2.1.22). Catalysed by alpha-galactosidase: QPJ95_01505.
  Raffinose <=> Stachyose. Stachyose + H2O <=> Raffinose + D-Galactose (R03634, EC 3.2.1.22). Catalysed by alpha-galactosidase: QPJ95_01505.
  sn-Glycerol 3-phosphate <=> Glycerone phosphate. sn-Glycerol 3-phosphate + NAD+ <=> Glycerone phosphate + NADH + H+ (R00842, EC 1.1.1.94). Catalysed by glycerol-3-phosphate dehydrogenase (NAD(P)+): QPJ95_07700.
  sn-Glycerol 3-phosphate <=> Glycerone phosphate. sn-Glycerol 3-phosphate + NADP+ <=> Glycerone phosphate + NADPH + H+ (R00844, EC 1.1.1.94). Catalysed by glycerol-3-phosphate dehydrogenase (NAD(P)+): QPJ95_07700.
  sn-Glycerol 3-phosphate <=> Glycerol. ATP + Glycerol <=> ADP + sn-Glycerol 3-phosphate (R00847, EC 2.7.1.30). Catalysed by glycerol kinase: glpK (QPJ95_07065), QPJ95_10780.
  sn-Glycerol 3-phosphate <=> Glycerone phosphate. sn-Glycerol 3-phosphate + FAD <=> Glycerone phosphate + FADH2 (R00848, EC 1.1.5.3). Catalysed by glycerol-3-phosphate dehydrogenase: glpD (QPJ95_01295), QPJ95_02020, QPJ95_10770, QPJ95_14010.
  sn-Glycerol 3-phosphate <=> 1-Acyl-sn-glycerol 3-phosphate. Acyl phosphate + sn-Glycerol 3-phosphate <=> 1-Acyl-sn-glycerol 3-phosphate + Orthophosphate (R12241, EC 2.3.1.275). Catalysed by acyl phosphate:glycerol-3-phosphate acyltransferase: plsY (QPJ95_05060).
  1,2-Diacyl-sn-glycerol <=> Phosphatidate. ATP + 1,2-Diacyl-sn-glycerol <=> ADP + Phosphatidate (R02240, EC 2.7.1.107). Catalysed by diacylglycerol kinase (ATP): QPJ95_14980.
  N-Acetyl-D-glucosamine 6-phosphate <=> D-Glucosamine 6-phosphate. N-Acetyl-D-glucosamine 6-phosphate + H2O <=> D-Glucosamine 6-phosphate + Acetate (R02059, EC 3.5.1.25). Catalysed by N-acetylglucosamine-6-phosphate deacetylase: QPJ95_02380, nagA (QPJ95_03765), nagA (QPJ95_18975).
  N-Acetyl-D-glucosamine 6-phosphate <=> N-Acetyl-D-mannosamine 6-phosphate (R02087, EC 5.1.3.9). Catalysed by N-acylglucosamine-6-phosphate 2-epimerase: QPJ95_18945.
  N-Acetyl-D-glucosamine 6-phosphate <=> N-Acetylmuramic acid 6-phosphate. (R)-Lactate + N-Acetyl-D-glucosamine 6-phosphate <=> N-Acetylmuramic acid 6-phosphate + H2O (R08555, EC 4.2.1.126). Catalysed by N-acetylmuramic acid 6-phosphate etherase: QPJ95_03785.
  Lactosylceramide <=> Globotriaosylceramide. H2O + Globotriaosylceramide <=> D-Galactose + Lactosylceramide (R05961, EC 3.2.1.22). Catalysed by alpha-galactosidase: QPJ95_01505.
  CDP-diacylglycerol <=> Phosphatidylglycerophosphate. CDP-diacylglycerol + sn-Glycerol 3-phosphate <=> CMP + Phosphatidylglycerophosphate (R01801, EC 2.7.8.5). Catalysed by CDP-diacylglycerol---glycerol-3-phosphate 3-phosphatidyltransferase: pgsA (QPJ95_10110).
  Phosphatidylglycerophosphate <=> Phosphatidylglycerol. Phosphatidylglycerophosphate + H2O <=> Phosphatidylglycerol + Orthophosphate (R02029, EC 3.1.3.27). Catalysed by phosphatidylglycerophosphatase A: QPJ95_20680.
  Cardiolipin <=> Phosphatidylglycerol. 2 Phosphatidylglycerol <=> Cardiolipin + Glycerol (R07390, EC 2.7.8.-). Catalysed by cardiolipin synthase A/B: cls (QPJ95_15065), cls (QPJ95_19370).
  D-Glucose 6-phosphate <=> D-Glucose. ATP + D-Glucose <=> ADP + D-Glucose 6-phosphate (R00299, EC 2.7.1.2). Catalysed by glucokinase: QPJ95_12290.
  D-Glucose 6-phosphate <=> D-Fructose 6-phosphate (R00771, EC 5.3.1.9). Catalysed by glucose-6-phosphate isomerase: pgi.
  D-Ornithine <=> 5-Amino-2-oxopentanoic acid. D-Ornithine + 2-Oxo acid <=> 5-Amino-2-oxopentanoic acid + D-Amino acid (R02459, EC 2.6.1.21). Catalysed by D-alanine transaminase: QPJ95_09720.
  Glutathione <=> Cys-Gly. Glutathione + H2O <=> Cys-Gly + L-Glutamate (R00494, EC 3.4.19.13). Catalysed by gamma-glutamyltranspeptidase / glutathione hydrolase: ggt (QPJ95_05460), QPJ95_08835.
  Cys-Gly <=> Glycine + L-Cysteine. Cys-Gly + H2O <=> L-Cysteine + Glycine (R00899, EC 3.4.11.1, 3.4.11.2). Catalysed by leucyl aminopeptidase: QPJ95_06775, QPJ95_21095; aminopeptidase N: pepN (QPJ95_00570).
  Glutathione <=> (5-L-Glutamyl)-L-amino acid. Glutathione + L-Amino acid <=> Cys-Gly + (5-L-Glutamyl)-L-amino acid (R01262, EC 2.3.2.2). Catalysed by gamma-glutamyltranspeptidase / glutathione hydrolase: ggt, QPJ95_08835.
  Glutathione <=> R-S-Glutathione. RX + Glutathione <=> Halide + R-S-Glutathione (R03522, EC 2.5.1.18). Catalysed by glutathione S-transferase: QPJ95_04365, QPJ95_05310, QPJ95_05785, QPJ95_08290, QPJ95_08720, QPJ95_09070, QPJ95_12905, QPJ95_15475, QPJ95_23115.
  R-S-Glutathione <=> R-S-Cysteinylglycine. R-S-Glutathione + H2O <=> R-S-Cysteinylglycine + L-Glutamate (R03916, EC 2.3.2.2). Catalysed by gamma-glutamyltranspeptidase / glutathione hydrolase: ggt, QPJ95_08835.
  R-S-Cysteinylglycine <=> S-Substituted L-cysteine. R-S-Cysteinylglycine + H2O <=> S-Substituted L-cysteine + Glycine (R04951, EC 3.4.11.1, 3.4.11.2). Catalysed by leucyl aminopeptidase: QPJ95_06775, QPJ95_21095; aminopeptidase N: pepN.
  Glutathione disulfide <=> Glutathione. 2 Glutathione + NADP+ <=> Glutathione disulfide + NADPH + H+ (R00115, EC 1.8.1.7). Catalysed by glutathione reductase (NADPH): gor (QPJ95_12915).
  Glutathione <=> 5-Oxoproline + Cys-Gly. Glutathione <=> Cys-Gly + 5-Oxoproline (R11861, EC 4.3.2.7). Catalysed by glutathione-specific gamma-glutamylcyclotransferase: QPJ95_12005.
  Glutathione disulfide <=> Glutathione. 2 Glutathione + ROOH <=> Glutathione disulfide + H2O + ROH (R12578, EC 1.11.1.27). Catalysed by glutaredoxin/glutathione-dependent peroxiredoxin: QPJ95_09460.
  L-Fucose <=> L-Fucono-1,5-lactone. L-Fucose + NAD+ <=> L-Fucono-1,5-lactone + NADH + H+ (R08926, EC 1.1.1.122). Catalysed by D-threo-aldose 1-dehydrogenase: QPJ95_03585, QPJ95_13855, QPJ95_14745, QPJ95_22410.
  L-Fucono-1,5-lactone <=> L-Fuconate. L-Fucono-1,5-lactone + H2O <=> L-Fuconate (R10689, EC 3.1.1.120). Catalysed by L-fucono-1,5-lactonase: QPJ95_12220, QPJ95_22415.
  Nitroalkane <=> Nitrite. Ethylnitronate + Oxygen + Reduced FMN <=> Acetaldehyde + Nitrite + FMN + H2O (R00025, EC 1.13.12.16). Catalysed by nitronate monooxygenase: QPJ95_17765.
  Peptide <=> L-Proline. Peptide + H2O <=> L-Proline + Peptide (R00135, EC 3.4.11.5). Catalysed by proline iminopeptidase: pip (QPJ95_08075).
  4-Carboxy-4-hydroxy-2-oxoadipate <=> Oxaloacetate. 4-Carboxy-4-hydroxy-2-oxoadipate <=> Oxaloacetate + Pyruvate (R00350, EC 4.1.3.17). Catalysed by 4-hydroxy-4-methyl-2-oxoglutarate aldolase: ligK.
  4-Hydroxy-2-oxoglutarate <=> Glyoxylate. 4-Hydroxy-2-oxoglutarate <=> Pyruvate + Glyoxylate (R00470, EC 4.1.3.42). Catalysed by 2-dehydro-3-deoxyphosphogluconate aldolase / (4S)-4-hydroxy-2-oxoglutarate aldolase: QPJ95_03830, eda.
  L-Asparagine <=> L-Aspartate. L-Asparagine + H2O <=> L-Aspartate + Ammonia (R00485, EC 3.5.1.1). Catalysed by L-asparaginase: QPJ95_18515.
  ITP <=> IMP. ITP + H2O <=> IMP + Diphosphate (R00720, EC 3.6.1.66). Catalysed by XTP/dITP diphosphohydrolase: rdgB; nucleoside triphosphate diphosphatase: mazG.
  ITP <=> IDP. ATP + IDP <=> ADP + ITP (R00722, EC 2.7.4.6). Catalysed by nucleoside-diphosphate kinase: ndk.
  Ethanol <=> Acetaldehyde. Ethanol + NAD+ <=> Acetaldehyde + NADH + H+ (R00754, EC 1.1.1.1). Catalysed by S-(hydroxymethyl)glutathione dehydrogenase / alcohol dehydrogenase: QPJ95_11495.
  D-Ribose <=> D-Ribose 5-phosphate. ATP + D-Ribose <=> ADP + D-Ribose 5-phosphate (R01051, EC 2.7.1.15). Catalysed by ribokinase: QPJ95_07925.
  ADP-ribose <=> D-Ribose 5-phosphate. ADP-ribose + H2O <=> AMP + D-Ribose 5-phosphate (R01054, EC 3.6.1.13, 3.6.1.-). Catalysed by ADP-ribose diphosphatase: QPJ95_16445.
  O-Acetyl-L-homoserine <=> L-Homocysteine. O-Acetyl-L-homoserine + Hydrogen sulfide <=> L-Homocysteine + Acetate (R01287, EC 2.5.1.49). Catalysed by O-acetylhomoserine (thiol)-lyase: QPJ95_17150.
  Acyl-[acyl-carrier protein] <=> trans-2,3-Dehydroacyl-[acyl-carrier protein]. Acyl-[acyl-carrier protein] + NADP+ <=> trans-2,3-Dehydroacyl-[acyl-carrier protein] + NADPH + H+ (R01404, EC 1.3.1.10). Catalysed by enoyl-[acyl-carrier protein] reductase I: QPJ95_11255, fabI.
  5-Methylcytosine <=> Thymine. 5-Methylcytosine + H2O <=> Thymine + Ammonia (R01411, EC 3.5.4.1). Catalysed by cytosine/creatinine deaminase: QPJ95_01455.
  D-Xylonate <=> 2-Dehydro-3-deoxy-D-xylonate. D-Xylonate <=> 2-Dehydro-3-deoxy-D-xylonate + H2O (R02429, EC 4.2.1.82). Catalysed by xylonate dehydratase: QPJ95_10565.
  D-Xylose <=> D-Xylulose (R01432, EC 5.3.1.5). Catalysed by xylose isomerase: xylA.
  Cob(I)alamin <=> Cobamide coenzyme. ATP + Cob(I)alamin <=> Triphosphate + Cobamide coenzyme (R01492, EC 2.5.1.17). Catalysed by cob(I)alamin adenosyltransferase: QPJ95_05925; cob(I)alamin adenosyltransferase: cobO.
  Deoxycytidine <=> dCMP. dCMP + H2O <=> Deoxycytidine + Orthophosphate (R01664, EC 3.1.3.5, 3.1.3.89). Catalysed by 5'/3'-nucleotidase: surE; 5'-nucleotidase: QPJ95_07730; 5'-nucleotidase / UDP-sugar diphosphatase: QPJ95_23055.
  Pyridoxal <=> Pyridoxamine. Pyridoxamine + H2O + Oxygen <=> Pyridoxal + Ammonia + Hydrogen peroxide (R01710, EC 1.4.3.5). Catalysed by pyridoxamine 5'-phosphate oxidase: pdxH.
  Pyridoxal <=> Pyridoxine. Pyridoxine + Oxygen <=> Pyridoxal + Hydrogen peroxide (R01711, EC 1.4.3.5). Catalysed by pyridoxamine 5'-phosphate oxidase: pdxH.
  (R)-S-Lactoylglutathione <=> (R)-Lactate. (R)-S-Lactoylglutathione + H2O <=> Glutathione + (R)-Lactate (R01736, EC 3.1.2.6). Catalysed by hydroxyacylglutathione hydrolase: gloB (QPJ95_12030).
  O-Acetyl-L-homoserine <=> L-Homoserine. Acetyl-CoA + L-Homoserine <=> CoA + O-Acetyl-L-homoserine (R01776, EC 2.3.1.31). Catalysed by homoserine O-succinyltransferase/O-acetyltransferase: metA.
  D-Glucosamine <=> D-Glucosamine 6-phosphate. ATP + D-Glucosamine <=> ADP + D-Glucosamine 6-phosphate (R01961, EC 2.7.1.8). Catalysed by glucosamine kinase: QPJ95_03780.
  O-Acetyl-L-homoserine <=> L-Homocysteine. O-Acetyl-L-homoserine + Thiosulfate + Thioredoxin + H+ <=> L-Homocysteine + Sulfite + Thioredoxin disulfide + Acetate (R02026). Catalysed by cystathionine gamma-synthase: QPJ95_19565; O-acetylhomoserine (thiol)-lyase: QPJ95_17150.
